AGORA2 Salmonella enterica subsp enterica serovar Enteritidis str SE10: Selenoamino acid metabolism
Organism: Salmonella enterica subsp enterica serovar Enteritidis str SE10
3 reactions and 4 genes.

1. Se-Adenosylselenohomocysteine Hydrolase, EC 3.3.1.1
   H2O + Se-Adenosylselenohomocysteine => Adenosine + Selenohomocysteine  (cytosol)
   Genes: WP_001007166.1

2. Selenophosphate Synthase, EC 2.7.9.3
   ATP + H2O + Selenide => AMP + phosphate + Selenophosphate  (cytosol)
   Genes: SEE10_RS33280 or WP_000434523.1

3. selenocysteine synthase, EC 2.9.1.1
   Selenophosphate + L-Seryl-tRNA(Sec) => H+ + phosphate + L-Selenocysteinyl-tRNA(Sec)  (cytosol)
   Genes: WP_000933988.1